Pathway: Carbon metabolism - Escherichia coli O6:K15:H31 536 (UPEC)
KEGG pathway ecp01200
Organism: Escherichia coli O6:K15:H31 536 (UPEC) (Prokaryotes > Bacteria > Enterobacteria > Escherichia)
The steps and any description are KEGG's general ones. This genome's genes are matched to them by orthology.
Class: Pathway map

Pentose phosphate pathway (Pentose phosphate cycle) (module M00004, complete in this genome)
Step 1: beta-D-Glucose 6-phosphate => D-Glucono-1,5-lactone 6-phosphate. beta-D-Glucose 6-phosphate + NADP+ <=> D-Glucono-1,5-lactone 6-phosphate + NADPH + H+ (R02736, EC 1.1.1.363, 1.1.1.49). Catalysed by glucose-6-phosphate 1-dehydrogenase: ECP_1796. Alternatively: beta-D-Glucose 6-phosphate + NAD+ <=> D-Glucono-1,5-lactone 6-phosphate + NADH + H+ (R10907, EC 1.1.1.363). Catalysed by glucose-6-phosphate 1-dehydrogenase: ECP_1796.
Step 2: D-Glucono-1,5-lactone 6-phosphate => 6-Phospho-D-gluconate. D-Glucono-1,5-lactone 6-phosphate + H2O <=> 6-Phospho-D-gluconate (R02035, EC 3.1.1.31). Catalysed by 6-phosphogluconolactonase: ECP_0779.
Step 3: 6-Phospho-D-gluconate => D-Ribulose 5-phosphate. 6-Phospho-D-gluconate + NADP+ <=> D-Ribulose 5-phosphate + CO2 + NADPH + H+ (R01528, EC 1.1.1.44). Catalysed by 6-phosphogluconate dehydrogenase: ECP_2072. Alternatively: 6-Phospho-D-gluconate + NAD+ <=> D-Ribulose 5-phosphate + CO2 + NADH + H+ (R10221, EC 1.1.1.343). Catalysed by 6-phosphogluconate dehydrogenase: ECP_2072.
Step 4: D-Ribulose 5-phosphate <=> D-Xylulose 5-phosphate (R01529, EC 5.1.3.1). Catalysed by ribulose-phosphate 3-epimerase: ECP_3471.
Step 5: From the product of step 3: D-Ribulose 5-phosphate <=> D-Ribose 5-phosphate. D-Ribose 5-phosphate <=> D-Ribulose 5-phosphate (R01056, EC 5.3.1.6). Catalysed by ribose 5-phosphate isomerase A: ECP_2906; ribose 5-phosphate isomerase B: ECP_4333.
Step 6: D-Ribose 5-phosphate + D-Xylulose 5-phosphate <=> Sedoheptulose 7-phosphate + D-Glyceraldehyde 3-phosphate. Sedoheptulose 7-phosphate + D-Glyceraldehyde 3-phosphate <=> D-Ribose 5-phosphate + D-Xylulose 5-phosphate (R01641, EC 2.2.1.1). Catalysed by transketolase: ECP_2477, ECP_2929, ECP_4029.
Step 7: Sedoheptulose 7-phosphate + D-Glyceraldehyde 3-phosphate <=> D-Erythrose 4-phosphate + D-Fructose 6-phosphate (R08575, EC 2.2.1.2). Catalysed by transaldolase: ECP_0009, ECP_2476.
Step 8: D-Erythrose 4-phosphate + D-Xylulose 5-phosphate <=> D-Fructose 6-phosphate + D-Glyceraldehyde 3-phosphate. D-Fructose 6-phosphate + D-Glyceraldehyde 3-phosphate <=> D-Erythrose 4-phosphate + D-Xylulose 5-phosphate (R01067, EC 2.2.1.1). Catalysed by transketolase: ECP_2477, ECP_2929, ECP_4029.
Step 9: D-Fructose 6-phosphate <=> alpha-D-Glucose 6-phosphate. alpha-D-Glucose 6-phosphate <=> D-Fructose 6-phosphate (R13199, EC 5.3.1.9). Catalysed by glucose-6-phosphate isomerase: ECP_4243.
Step 10: alpha-D-Glucose 6-phosphate <=> beta-D-Glucose 6-phosphate (R02739, EC 5.3.1.9). Catalysed by glucose-6-phosphate isomerase: ECP_4243.

Glycolysis (Embden-Meyerhof pathway), glucose => pyruvate (module M00001, complete in this genome)
Step 1: alpha-D-Glucose => alpha-D-Glucose 6-phosphate. ATP + alpha-D-Glucose <=> ADP + alpha-D-Glucose 6-phosphate (R01786, EC 2.7.1.2). Catalysed by glucokinase: ECP_2414.
Step 2: alpha-D-Glucose 6-phosphate <=> D-Fructose 6-phosphate. Reaction R13199 (ECP_4243), as in step 9 of module M00004.
Step 3: D-Fructose 6-phosphate => D-Fructose 1,6-bisphosphate. ATP + D-Fructose 6-phosphate <=> ADP + D-Fructose 1,6-bisphosphate (R00756, EC 2.7.1.11). Catalysed by 6-phosphofructokinase 1: ECP_4125; 6-phosphofructokinase 2: ECP_1670.
Step 4: D-Fructose 1,6-bisphosphate <=> Glycerone phosphate + D-Glyceraldehyde 3-phosphate (R01068, EC 4.1.2.13). Catalysed by fructose-bisphosphate aldolase, class II: ECP_2914, ECP_3756, ECP_3757; fructose-bisphosphate aldolase, class I: ECP_2135.
Step 5: Glycerone phosphate <=> D-Glyceraldehyde 3-phosphate. D-Glyceraldehyde 3-phosphate <=> Glycerone phosphate (R01015, EC 5.3.1.1). Catalysed by triosephosphate isomerase (TIM): ECP_4128.
Step 6: D-Glyceraldehyde 3-phosphate <=> 3-Phospho-D-glyceroyl phosphate. D-Glyceraldehyde 3-phosphate + Orthophosphate + NAD+ <=> 3-Phospho-D-glyceroyl phosphate + NADH + H+ (R01061, EC 1.2.1.12). Catalysed by glyceraldehyde 3-phosphate dehydrogenase (phosphorylating): ECP_1421, ECP_1727.
Step 7: 3-Phospho-D-glyceroyl phosphate <=> 3-Phospho-D-glycerate. ATP + 3-Phospho-D-glycerate <=> ADP + 3-Phospho-D-glyceroyl phosphate (R01512, EC 2.7.2.3). Catalysed by phosphoglycerate kinase: ECP_2915.
Step 8: 3-Phospho-D-glycerate <=> 2-Phospho-D-glycerate. 2-Phospho-D-glycerate <=> 3-Phospho-D-glycerate (R01518, EC 5.4.2.11, 5.4.2.12). Catalysed by 2,3-bisphosphoglycerate-dependent phosphoglycerate mutase: ECP_0766; 2,3-bisphosphoglycerate-independent phosphoglycerate mutase: ECP_3713; 2,3-bisphosphoglycerate-dependent phosphoglycerate mutase: ECP_4781.
Step 9: 2-Phospho-D-glycerate <=> Phosphoenolpyruvate. 2-Phospho-D-glycerate <=> Phosphoenolpyruvate + H2O (R00658, EC 4.2.1.11). Catalysed by enolase 1/2/3: ECP_2760.
Step 10: Phosphoenolpyruvate => Pyruvate. ATP + Pyruvate <=> ADP + Phosphoenolpyruvate (R00200, EC 2.7.1.40). Catalysed by pyruvate kinase: ECP_1623, ECP_1798.

Citrate cycle (TCA cycle, Krebs cycle) (module M00009, complete in this genome)
Step 1: Acetyl-CoA + Oxaloacetate <=> Citrate. Citrate + CoA <=> Acetyl-CoA + H2O + Oxaloacetate (R00351, EC 2.3.3.1, 2.3.3.5). Catalysed by citrate synthase: ECP_0731; 2-methylcitrate synthase: ECP_0408.
Step 2: Citrate => Isocitrate. Citrate <=> cis-Aconitate + H2O (R01325, EC 4.2.1.3). Catalysed by aconitate hydratase: ECP_0784, ECP_1329; aconitate hydratase 2 / 2-methylisocitrate dehydratase: ECP_0125. Then: Isocitrate <=> cis-Aconitate + H2O (R01900, EC 4.2.1.3). Catalysed by aconitate hydratase: ECP_0784, ECP_1329; aconitate hydratase 2 / 2-methylisocitrate dehydratase: ECP_0125. Alternatively: Citrate <=> Isocitrate (R01324, EC 4.2.1.3). Catalysed by aconitate hydratase: ECP_0784, ECP_1329; aconitate hydratase 2 / 2-methylisocitrate dehydratase: ECP_0125.
Step 3: Isocitrate => 2-Oxoglutarate. Isocitrate + NADP+ <=> Oxalosuccinate + NADPH + H+ (R01899, EC 1.1.1.42). Catalysed by isocitrate dehydrogenase: ECP_1131. Then: Oxalosuccinate <=> 2-Oxoglutarate + CO2 (R00268, EC 1.1.1.42). Catalysed by isocitrate dehydrogenase: ECP_1131. Alternatively: Isocitrate + NADP+ <=> 2-Oxoglutarate + CO2 + NADPH + H+ (R00267, EC 1.1.1.42). Catalysed by isocitrate dehydrogenase: ECP_1131.
Step 4: 2-Oxoglutarate + Enzyme N6-(lipoyl)lysine => [Dihydrolipoyllysine-residue succinyltransferase] S-succinyldihydrolipoyllysine. 2-Oxoglutarate + Thiamin diphosphate <=> 3-Carboxy-1-hydroxypropyl-ThPP + CO2 (R00621, EC 1.2.4.2). Catalysed by 2-oxoglutarate dehydrogenase E1 component: ECP_0737, ECP_4274. Then: 3-Carboxy-1-hydroxypropyl-ThPP + Enzyme N6-(lipoyl)lysine <=> [Dihydrolipoyllysine-residue succinyltransferase] S-succinyldihydrolipoyllysine + Thiamin diphosphate (R03316, EC 1.2.4.2). Catalysed by 2-oxoglutarate dehydrogenase E1 component: ECP_0737, ECP_4274. Alternatively: 2-Oxoglutarate + Enzyme N6-(lipoyl)lysine <=> [Dihydrolipoyllysine-residue succinyltransferase] S-succinyldihydrolipoyllysine + CO2 (R01700, EC 1.2.4.2). Catalysed by 2-oxoglutarate dehydrogenase E1 component: ECP_0737, ECP_4274.
Step 5: [Dihydrolipoyllysine-residue succinyltransferase] S-succinyldihydrolipoyllysine => Succinyl-CoA + Enzyme N6-(dihydrolipoyl)lysine. Succinyl-CoA + Enzyme N6-(dihydrolipoyl)lysine <=> CoA + [Dihydrolipoyllysine-residue succinyltransferase] S-succinyldihydrolipoyllysine (R02570, EC 2.3.1.61). Catalysed by 2-oxoglutarate dehydrogenase E2 component (dihydrolipoamide succinyltransferase): ECP_0738, ECP_4275.
Step 6: Enzyme N6-(dihydrolipoyl)lysine => Enzyme N6-(lipoyl)lysine. Enzyme N6-(dihydrolipoyl)lysine + NAD+ <=> Enzyme N6-(lipoyl)lysine + NADH + H+ (R07618, EC 1.8.1.4). Catalysed by dihydrolipoyl dehydrogenase: ECP_0123, ECP_4276.
Step 7: Succinyl-CoA <=> Succinate. ATP + Succinate + CoA <=> ADP + Orthophosphate + Succinyl-CoA (R00405, EC 6.2.1.5). Catalysed by succinyl-CoA synthetase alpha subunit: ECP_0740, ECP_4278; succinyl-CoA synthetase beta subunit: ECP_0739, ECP_4277.
Step 8: Succinate <=> Fumarate. Quinone + Succinate <=> Hydroquinone + Fumarate (R02164, EC 1.3.5.1). Catalysed by succinate dehydrogenase flavoprotein subunit: ECP_0735; succinate dehydrogenase iron-sulfur subunit: ECP_0736; succinate dehydrogenase cytochrome b subunit: ECP_0733; succinate dehydrogenase membrane anchor subunit: ECP_0734; succinate dehydrogenase flavoprotein subunit: ECP_4400; succinate dehydrogenase iron-sulfur subunit: ECP_4399; succinate dehydrogenase subunit C: ECP_4398; succinate dehydrogenase subunit D: ECP_4397.
Step 9: Fumarate <=> (S)-Malate. (S)-Malate <=> Fumarate + H2O (R01082, EC 4.2.1.2). Catalysed by fumarate hydratase, class I: ECP_1556, ECP_4364; fumarate hydratase, class II: ECP_1555.
Step 10: (S)-Malate => Oxaloacetate. (S)-Malate + NAD+ <=> Oxaloacetate + NADH + H+ (R00342, EC 1.1.1.37). Catalysed by malate dehydrogenase: ECP_3319. Alternatively: (S)-Malate + Quinone <=> Oxaloacetate + Hydroquinone (R00361, EC 1.1.5.4). Catalysed by malate dehydrogenase (quinone): ECP_2252.

Methylcitrate cycle (module M00982, complete in this genome)
Step 1: Oxaloacetate + Propanoyl-CoA <=> 2-Methylcitrate. 2-Methylcitrate + CoA <=> Propanoyl-CoA + Oxaloacetate + H2O (R00931, EC 2.3.3.5). Catalysed by 2-methylcitrate synthase: ECP_0408.
Step 2: 2-Methylcitrate => 2-Methyl-trans-aconitate. Reaction R11263. No gene is listed for this step.
Step 3: 2-Methyl-trans-aconitate => (Z)-But-2-ene-1,2,3-tricarboxylate. Reaction R11264. No gene is listed for this step.
* Alternative to steps 2-3: 2-Methylcitrate => (Z)-But-2-ene-1,2,3-tricarboxylate. 2-Methylcitrate <=> (Z)-But-2-ene-1,2,3-tricarboxylate + H2O (R04424, EC 4.2.1.79). Catalysed by 2-methylcitrate dehydratase: ECP_0409.
Step 4: (Z)-But-2-ene-1,2,3-tricarboxylate <=> (2S,3R)-3-Hydroxybutane-1,2,3-tricarboxylate. (2S,3R)-3-Hydroxybutane-1,2,3-tricarboxylate <=> (Z)-But-2-ene-1,2,3-tricarboxylate + H2O (R04425, EC 4.2.1.99). Catalysed by aconitate hydratase 2 / 2-methylisocitrate dehydratase: ECP_0125; aconitate hydratase A / 2-methylisocitrate dehydratase: ECP_1329.
Step 5: (2S,3R)-3-Hydroxybutane-1,2,3-tricarboxylate <=> Succinate. (2S,3R)-3-Hydroxybutane-1,2,3-tricarboxylate <=> Pyruvate + Succinate (R00409, EC 4.1.3.30). Catalysed by isocitrate/methylisocitrate lyase: ECP_4225; methylisocitrate lyase: ECP_0407.
Step 6: Succinate <=> Fumarate. Reaction R02164 (ECP_0735, ECP_0736, ECP_0733, ECP_0734, ECP_4400, ECP_4399, ECP_4398, ECP_4397), as in step 8 of module M00009.
Step 7: Fumarate <=> (S)-Malate. Reaction R01082 (ECP_1556, ECP_4364, ECP_1555), as in step 9 of module M00009.
Step 8: (S)-Malate => Oxaloacetate. Reaction R00342 (ECP_3319), as in step 10 of module M00009. Alternatively: Reaction R00361 (ECP_2252), as in step 10 of module M00009.

Glyoxylate cycle (module M00012, complete in this genome)
Step 1: Acetyl-CoA + Oxaloacetate <=> Citrate. Reaction R00351 (ECP_0731, ECP_0408), as in step 1 of module M00009.
Step 2: Citrate => cis-Aconitate. Reaction R01325 (ECP_0784, ECP_1329, ECP_0125), as in step 2 of module M00009.
Step 3: cis-Aconitate => Isocitrate. Reaction R01900 (ECP_0784, ECP_1329, ECP_0125), as in step 2 of module M00009.
Step 4: Isocitrate => Glyoxylate. Isocitrate <=> Succinate + Glyoxylate (R00479, EC 4.1.3.1). Catalysed by isocitrate/methylisocitrate lyase: ECP_4225.
Step 5: Acetyl-CoA + Glyoxylate <=> (S)-Malate. (S)-Malate + CoA <=> Acetyl-CoA + H2O + Glyoxylate (R00472, EC 2.3.3.9). Catalysed by malate synthase: ECP_3053, ECP_4224.
Step 6: (S)-Malate <=> Oxaloacetate. Reaction R00342 (ECP_3319), as in step 10 of module M00009.

Entner-Doudoroff pathway, glucose-6P => glyceraldehyde-3P + pyruvate (module M00008, complete in this genome)
Step 1: beta-D-Glucose 6-phosphate => D-Glucono-1,5-lactone 6-phosphate. Reaction R02736 (ECP_1796), as in step 1 of module M00004.
Step 2: D-Glucono-1,5-lactone 6-phosphate => 6-Phospho-D-gluconate. Reaction R02035 (ECP_0779), as in step 2 of module M00004.
Step 3: 6-Phospho-D-gluconate => 2-Dehydro-3-deoxy-6-phospho-D-gluconate. 6-Phospho-D-gluconate <=> 2-Dehydro-3-deoxy-6-phospho-D-gluconate + H2O (R02036, EC 4.2.1.12). Catalysed by phosphogluconate dehydratase: ECP_1795.
Step 4: 2-Dehydro-3-deoxy-6-phospho-D-gluconate <=> D-Glyceraldehyde 3-phosphate + Pyruvate (R05605, EC 4.1.2.14). Catalysed by 2-dehydro-3-deoxyphosphogluconate aldolase / (4S)-4-hydroxy-2-oxoglutarate aldolase: ECP_1794.

Glycine cleavage system (module M00621, complete in this genome)
Step 1: Glycine + Lipoylprotein <=> [Protein]-S8-aminomethyldihydrolipoyllysine + CO2 (R03425, EC 1.4.4.2). Catalysed by glycine cleavage system P protein (glycine dehydrogenase): ECP_2896.
Step 2: [Protein]-S8-aminomethyldihydrolipoyllysine + Tetrahydrofolate <=> Dihydrolipoylprotein + 5,10-Methylenetetrahydrofolate + Ammonia (R04125, EC 2.1.2.10). Catalysed by glycine cleavage system T protein (aminomethyltransferase): ECP_2898.
Step 3: Dihydrolipoylprotein => Lipoylprotein. Dihydrolipoylprotein + NAD+ <=> Lipoylprotein + NADH + H+ (R03815, EC 1.8.1.4). Catalysed by dihydrolipoyl dehydrogenase: ECP_0123, ECP_4276.
Step 4: From the substrate of step 2: Glycine + Tetrahydrofolate => Ammonia + 5,10-Methylenetetrahydrofolate. Glycine + Tetrahydrofolate + NAD+ <=> 5,10-Methylenetetrahydrofolate + Ammonia + CO2 + NADH + H+ (R01221, EC 1.4.1.27). Catalysed by glycine cleavage system P protein (glycine dehydrogenase): ECP_2896; dihydrolipoyl dehydrogenase: ECP_0123, ECP_4276; glycine cleavage system T protein (aminomethyltransferase): ECP_2898; glycine cleavage system H protein: ECP_2897.

Serine biosynthesis, glycerate-3P => serine (module M00020, complete in this genome)
Step 1: 3-Phospho-D-glycerate => 3-Phosphonooxypyruvate. 3-Phospho-D-glycerate + NAD+ <=> 3-Phosphonooxypyruvate + NADH + H+ (R01513, EC 1.1.1.95). Catalysed by D-3-phosphoglycerate dehydrogenase / 2-oxoglutarate reductase: ECP_2824, ECP_2905.
Step 2: 3-Phosphonooxypyruvate => O-Phospho-L-serine. O-Phospho-L-serine + 2-Oxoglutarate <=> 3-Phosphonooxypyruvate + L-Glutamate (R04173, EC 2.6.1.52). Catalysed by phosphoserine aminotransferase: ECP_0918.
Step 3: O-Phospho-L-serine => L-Serine. O-Phospho-L-serine + H2O <=> L-Serine + Orthophosphate (R00582, EC 3.1.3.3). Catalysed by phosphoserine phosphatase: ECP_4772.

Pyruvate oxidation, pyruvate => acetyl-CoA (module M00307, complete in this genome)
Step 1: Pyruvate + Thiamin diphosphate => 2-(alpha-Hydroxyethyl)thiamine diphosphate. Pyruvate + Thiamin diphosphate <=> 2-(alpha-Hydroxyethyl)thiamine diphosphate + CO2 (R00014, EC 1.2.4.1). Catalysed by pyruvate dehydrogenase E1 component: ECP_0121.
Step 2: 2-(alpha-Hydroxyethyl)thiamine diphosphate + Enzyme N6-(lipoyl)lysine <=> [Dihydrolipoyllysine-residue acetyltransferase] S-acetyldihydrolipoyllysine + Thiamin diphosphate (R03270, EC 1.2.4.1). Catalysed by pyruvate dehydrogenase E1 component: ECP_0121.
Step 3: [Dihydrolipoyllysine-residue acetyltransferase] S-acetyldihydrolipoyllysine => Acetyl-CoA + Enzyme N6-(dihydrolipoyl)lysine. Acetyl-CoA + Enzyme N6-(dihydrolipoyl)lysine <=> CoA + [Dihydrolipoyllysine-residue acetyltransferase] S-acetyldihydrolipoyllysine (R02569, EC 2.3.1.12). Catalysed by pyruvate dehydrogenase E2 component (dihydrolipoyllysine-residue acetyltransferase): ECP_0122.
* Alternative to steps 1-3: Pyruvate => Acetyl-CoA. Pyruvate + CoA + NAD+ <=> Acetyl-CoA + CO2 + NADH + H+ (R00209, EC 1.2.1.104). Catalysed by pyruvate dehydrogenase E1 component: ECP_0121; dihydrolipoyl dehydrogenase: ECP_0123, ECP_4276; pyruvate dehydrogenase E2 component (dihydrolipoyllysine-residue acetyltransferase): ECP_0122. Alternatively: 2 Reduced ferredoxin + Acetyl-CoA + CO2 + 2 H+ <=> 2 Oxidized ferredoxin + Pyruvate + CoA (R01196, EC 1.2.7.1). Catalysed by pyruvate-ferredoxin/flavodoxin oxidoreductase: ECP_1403. Alternatively: Pyruvate + CoA + Oxidized flavodoxin <=> Acetyl-CoA + CO2 + Reduced flavodoxin (R10866, EC 1.2.8.1). Catalysed by pyruvate-ferredoxin/flavodoxin oxidoreductase: ECP_1403.
Step 4: Enzyme N6-(dihydrolipoyl)lysine => Enzyme N6-(lipoyl)lysine. Reaction R07618 (ECP_0123, ECP_4276), as in step 6 of module M00009.

Cysteine biosynthesis, serine => cysteine (module M00021, complete in this genome)
Step 1: L-Serine => O-Acetyl-L-serine. L-Serine + Acetyl-CoA <=> O-Acetyl-L-serine + CoA (R00586, EC 2.3.1.30). Catalysed by serine O-acetyltransferase: ECP_3708.
Step 2: O-Acetyl-L-serine + Hydrogen sulfide => L-Cysteine. O-Acetyl-L-serine + Hydrogen sulfide <=> L-Cysteine + Acetate (R00897, EC 2.5.1.47). Catalysed by cysteine synthase: ECP_2438.

Phosphate acetyltransferase-acetate kinase pathway, acetyl-CoA => acetate (module M00579, complete in this genome)
Step 1: Acetyl-CoA <=> Acetyl phosphate. Acetyl-CoA + Orthophosphate <=> CoA + Acetyl phosphate (R00230, EC 2.3.1.8). Catalysed by phosphate acetyltransferase: ECP_2336; putative phosphotransacetylase: ECP_4597.
Step 2: Acetyl phosphate <=> Acetate. ATP + Acetate <=> ADP + Acetyl phosphate (R00315, EC 2.7.2.1). Catalysed by acetate kinase: ECP_2335.

Reductive pentose phosphate cycle (Calvin cycle) (module M00165, partly present)
Step 1: CO2 + D-Ribulose 1,5-bisphosphate => 3-Phospho-D-glycerate. Reaction R00024. No gene is listed for this step.
Step 2: 3-Phospho-D-glycerate <=> 3-Phospho-D-glyceroyl phosphate. Reaction R01512 (ECP_2915), as in step 7 of module M00001.
Step 3: 3-Phospho-D-glyceroyl phosphate <=> D-Glyceraldehyde 3-phosphate. Reaction R01061 (ECP_1421, ECP_1727), as in step 6 of module M00001.
Step 4: D-Glyceraldehyde 3-phosphate <=> Glycerone phosphate. Reaction R01015 (ECP_4128), as in step 5 of module M00001.
Step 5: D-Glyceraldehyde 3-phosphate + Glycerone phosphate <=> D-Fructose 1,6-bisphosphate. Reaction R01068 (ECP_2914, ECP_3756, ECP_3757, ECP_2135), as in step 4 of module M00001.
Step 6: D-Fructose 1,6-bisphosphate => D-Fructose 6-phosphate. D-Fructose 1,6-bisphosphate + H2O <=> D-Fructose 6-phosphate + Orthophosphate (R00762, EC 3.1.3.11). Catalysed by fructose-1,6-bisphosphatase II: ECP_4134; fructose-1,6-bisphosphatase I: ECP_4481.
Step 7: D-Fructose 6-phosphate + D-Glyceraldehyde 3-phosphate <=> D-Erythrose 4-phosphate + D-Xylulose 5-phosphate. Reaction R01067 (ECP_2477, ECP_2929, ECP_4029), as in step 8 of module M00004.
Step 8: D-Erythrose 4-phosphate + Glycerone phosphate => Sedoheptulose 1,7-bisphosphate. Sedoheptulose 1,7-bisphosphate <=> Glycerone phosphate + D-Erythrose 4-phosphate (R01829, EC 4.1.2.13). Catalysed by fructose-bisphosphate aldolase, class II: ECP_2914, ECP_3756, ECP_3757; fructose-bisphosphate aldolase, class I: ECP_2135.
Step 9: From the product of step 7: D-Erythrose 4-phosphate + D-Fructose 6-phosphate <=> Sedoheptulose 7-phosphate + D-Glyceraldehyde 3-phosphate. Reaction R08575 (ECP_0009, ECP_2476), as in step 7 of module M00004.
Step 10: From the product of step 8: Sedoheptulose 1,7-bisphosphate => Sedoheptulose 7-phosphate. Reaction R01845. No gene is listed for this step.
Step 11: Sedoheptulose 7-phosphate + D-Glyceraldehyde 3-phosphate <=> D-Ribose 5-phosphate + D-Xylulose 5-phosphate. Reaction R01641 (ECP_2477, ECP_2929, ECP_4029), as in step 6 of module M00004.
Step 12: D-Ribose 5-phosphate <=> D-Ribulose 5-phosphate. Reaction R01056 (ECP_2906, ECP_4333), as in step 5 of module M00004.
Step 13: From the product of step 11: D-Xylulose 5-phosphate <=> D-Ribulose 5-phosphate. Reaction R01529 (ECP_3471), as in step 4 of module M00004.
Step 14: D-Ribulose 5-phosphate => D-Ribulose 1,5-bisphosphate. Reaction R01523. No gene is listed for this step.

Reductive citrate cycle (Arnon-Buchanan cycle) (module M00173, partly present)
Step 1: Acetyl-CoA <=> Pyruvate. Reaction R01196 (ECP_1403), as in the alternative to steps 1-3 of module M00307. Alternatively: Reaction R10866 (ECP_1403), as in the alternative to steps 1-3 of module M00307.
Step 2: Pyruvate => Phosphoenolpyruvate. ATP + Pyruvate + H2O <=> AMP + Phosphoenolpyruvate + Orthophosphate (R00199, EC 2.7.9.2). Catalysed by pyruvate, water dikinase: ECP_1649.
Step 3: Phosphoenolpyruvate => Oxaloacetate. Orthophosphate + Oxaloacetate <=> H2O + Phosphoenolpyruvate + CO2 (R00345, EC 4.1.1.31). Catalysed by phosphoenolpyruvate carboxylase: ECP_4169.
Step 4: Oxaloacetate <=> (S)-Malate. Reaction R00342 (ECP_3319), as in step 10 of module M00009.
Step 5: (S)-Malate <=> Fumarate. Reaction R01082 (ECP_1556, ECP_4364, ECP_1555), as in step 9 of module M00009.
Step 6: Fumarate <=> Succinate. Reaction R02164 (ECP_0735, ECP_0736, ECP_0733, ECP_0734, ECP_4400, ECP_4399, ECP_4398, ECP_4397), as in step 8 of module M00009.
Step 7: Succinate <=> Succinyl-CoA. Reaction R00405 (ECP_0740, ECP_4278, ECP_0739, ECP_4277), as in step 7 of module M00009.
Step 8: Succinyl-CoA <=> 2-Oxoglutarate. Reaction R01197. No gene is listed for this step.
Step 9: 2-Oxoglutarate <=> Isocitrate. Reaction R00267 (ECP_1131), as in step 3 of module M00009.
Step 10: Isocitrate => cis-Aconitate. Reaction R01900 (ECP_0784, ECP_1329, ECP_0125), as in step 2 of module M00009.
Step 11: cis-Aconitate => Citrate. Reaction R01325 (ECP_0784, ECP_1329, ECP_0125), as in step 2 of module M00009.
Step 12: Citrate => (3S)-Citryl-CoA. Reaction R01322. No gene is listed for this step.
Step 13: (3S)-Citryl-CoA => Oxaloacetate + Acetyl-CoA. Reaction R00354. No gene is listed for this step.

Further reactions
* Acetyl-CoA => Malonyl-CoA. ATP + Acetyl-CoA + HCO3- <=> ADP + Orthophosphate + Malonyl-CoA (R00742, EC 6.4.1.2). Catalysed by acetyl-CoA carboxylase, biotin carboxylase subunit: ECP_3341; acetyl-CoA carboxylase carboxyl transferase subunit alpha: ECP_0193; acetyl-CoA carboxylase carboxyl transferase subunit beta: ECP_2355; acetyl-CoA carboxylase biotin carboxyl carrier protein: ECP_3340.
* 3-Hydroxypropionyl-CoA => Propenoyl-CoA. 3-Hydroxypropionyl-CoA <=> Propenoyl-CoA + H2O (R03045, EC 4.2.1.17). Catalysed by 3-hydroxyacyl-CoA dehydrogenase / enoyl-CoA hydratase / 3-hydroxybutyryl-CoA epimerase: ECP_2379; 3-hydroxyacyl-CoA dehydrogenase / enoyl-CoA hydratase / 3-hydroxybutyryl-CoA epimerase / enoyl-CoA isomerase: ECP_4059.
* (R)-Methylmalonyl-CoA <=> Succinyl-CoA (R00833, EC 5.4.99.2). Catalysed by methylmalonyl-CoA mutase: ECP_2909.
* Crotonoyl-CoA <=> (S)-3-Hydroxybutanoyl-CoA. (S)-3-Hydroxybutanoyl-CoA <=> Crotonoyl-CoA + H2O (R03026, EC 4.2.1.150, 4.2.1.17). Catalysed by short-chain-enoyl-CoA hydratase: ECP_4456; 3-hydroxyacyl-CoA dehydrogenase / enoyl-CoA hydratase / 3-hydroxybutyryl-CoA epimerase: ECP_2379; 3-hydroxyacyl-CoA dehydrogenase / enoyl-CoA hydratase / 3-hydroxybutyryl-CoA epimerase / enoyl-CoA isomerase: ECP_4059.
* (S)-3-Hydroxybutanoyl-CoA <=> Acetoacetyl-CoA. (S)-3-Hydroxybutanoyl-CoA + NAD+ <=> Acetoacetyl-CoA + NADH + H+ (R01975, EC 1.1.1.35). Catalysed by 3-hydroxyacyl-CoA dehydrogenase / enoyl-CoA hydratase / 3-hydroxybutyryl-CoA epimerase: ECP_2379; 3-hydroxyacyl-CoA dehydrogenase / enoyl-CoA hydratase / 3-hydroxybutyryl-CoA epimerase / enoyl-CoA isomerase: ECP_4059.
* Acetoacetyl-CoA <=> Acetyl-CoA. 2 Acetyl-CoA <=> CoA + Acetoacetyl-CoA (R00238, EC 2.3.1.9). Catalysed by acetyl-CoA C-acetyltransferase: ECP_2268, ECP_2857.
* Hydrogen peroxide => Oxygen. 2 Hydrogen peroxide <=> Oxygen + 2 H2O (R00009, EC 1.11.1.6). Catalysed by catalase: ECP_1678.
* Glycine => L-Serine. 5,10-Methylenetetrahydrofolate + Glycine + H2O <=> Tetrahydrofolate + L-Serine (R00945, EC 2.1.2.1). Catalysed by glycine hydroxymethyltransferase: ECP_2552.
* (S)-Malate <=> Pyruvate. (S)-Malate + NAD+ <=> Pyruvate + CO2 + NADH + H+ (R00214, EC 1.1.1.38). Catalysed by malate dehydrogenase (oxaloacetate-decarboxylating): ECP_1481.
* Acetate => Acetyl-CoA. ATP + Acetate + CoA <=> AMP + Diphosphate + Acetyl-CoA (R00235, EC 6.2.1.1). Catalysed by acetyl-CoA synthetase: ECP_4301.
* 10-Formyltetrahydrofolate => 5,10-Methenyltetrahydrofolate. 5,10-Methenyltetrahydrofolate + H2O <=> 10-Formyltetrahydrofolate + H+ (R01655, EC 3.5.4.9). Catalysed by methylenetetrahydrofolate dehydrogenase (NADP+) / methenyltetrahydrofolate cyclohydrolase: ECP_0590.
* 5,10-Methenyltetrahydrofolate => 5,10-Methylenetetrahydrofolate. 5,10-Methylenetetrahydrofolate + NADP+ <=> 5,10-Methenyltetrahydrofolate + NADPH (R01220, EC 1.5.1.5). Catalysed by methylenetetrahydrofolate dehydrogenase (NADP+) / methenyltetrahydrofolate cyclohydrolase: ECP_0590.
* 5,10-Methylenetetrahydrofolate => 5-Methyltetrahydrofolate. 5-Methyltetrahydrofolate + NAD+ <=> 5,10-Methylenetetrahydrofolate + NADH + H+ (R07168, EC 1.5.1.54). Catalysed by methylenetetrahydrofolate reductase (NADH): ECP_4155.
* 2-Dehydro-3-deoxy-D-gluconate => 2-Dehydro-3-deoxy-6-phospho-D-gluconate. ATP + 2-Dehydro-3-deoxy-D-gluconate <=> ADP + 2-Dehydro-3-deoxy-6-phospho-D-gluconate (R01541, EC 2.7.1.45). Catalysed by 2-dehydro-3-deoxygluconokinase: ECP_3626.
* D-arabino-Hex-3-ulose 6-phosphate <=> D-Fructose 6-phosphate (R05339, EC 5.3.1.27). Catalysed by 6-phospho-3-hexuloisomerase: ECP_4027.
* Oxaloacetate => Phosphoenolpyruvate. ATP + Oxaloacetate <=> ADP + Phosphoenolpyruvate + CO2 (R00341, EC 4.1.1.49). Catalysed by phosphoenolpyruvate carboxykinase (ATP): ECP_3489.
* (S)-Malate <=> Pyruvate + CO2. (S)-Malate + NADP+ <=> Pyruvate + CO2 + NADPH + H+ (R00216, EC 1.1.1.40). Catalysed by malate dehydrogenase (oxaloacetate-decarboxylating)(NADP+): ECP_2475.
* D-Ribose 5-phosphate <=> 5-Phospho-alpha-D-ribose 1-diphosphate. ATP + D-Ribose 5-phosphate <=> AMP + 5-Phospho-alpha-D-ribose 1-diphosphate (R01049, EC 2.7.6.1). Catalysed by ribose-phosphate pyrophosphokinase: ECP_1255.
* Succinate semialdehyde <=> 4-Hydroxybutanoic acid. 4-Hydroxybutanoic acid + NAD+ <=> Succinate semialdehyde + NADH + H+ (R01644, EC 1.1.1.61). Catalysed by 4-hydroxybutyrate dehydrogenase / sulfolactaldehyde 3-reductase: ECP_4088.
* 2-Oxoglutarate => Succinyl-CoA. 2-Oxoglutarate + CoA + NAD+ <=> Succinyl-CoA + CO2 + NADH + H+ (R08549, EC 1.2.1.105). Catalysed by 2-oxoglutarate dehydrogenase E1 component: ECP_0737, ECP_4274; dihydrolipoyl dehydrogenase: ECP_0123, ECP_4276; 2-oxoglutarate dehydrogenase E2 component (dihydrolipoamide succinyltransferase): ECP_0738, ECP_4275.
* alpha-D-Glucose 6-phosphate <=> beta-D-Fructose 6-phosphate (R02740, EC 5.3.1.9). Catalysed by glucose-6-phosphate isomerase: ECP_4243.
* L-Serine => Ammonia + Pyruvate. L-Serine <=> Pyruvate + Ammonia (R00220, EC 4.3.1.17, 4.3.1.19). Catalysed by L-serine dehydratase: ECP_1757, ECP_3205; threonine dehydratase: ECP_3210, ECP_3965.
* Ammonia => Carbamoyl phosphate. ATP + Ammonia + HCO3- <=> ADP + Carbamoyl phosphate + H2O (R00150, EC 2.7.2.2). Catalysed by carbamate kinase: ECP_0399, ECP_0581, ECP_2868, ECP_4034, ECP_4499.
* Formate => CO2. Formate + NAD+ <=> H+ + CO2 + NADH (R00519, EC 1.17.1.9). Catalysed by formate dehydrogenase iron-sulfur subunit: ECP_4105; formate dehydrogenase subunit gamma: ECP_4104.
* D-Gluconic acid => 6-Phospho-D-gluconate. ATP + D-Gluconic acid <=> ADP + 6-Phospho-D-gluconate (R01737, EC 2.7.1.12). Catalysed by gluconokinase: ECP_3532.
* Formaldehyde => Formate. S-Formylglutathione + H2O <=> Formate + Glutathione (R00527, EC 3.1.2.12). Catalysed by S-formylglutathione hydrolase: ECP_0420, ECP_2194.
* Formaldehyde => Formate. S-(Hydroxymethyl)glutathione + NAD+ <=> S-Formylglutathione + NADH + H+ (R06983, EC 1.1.1.284). Catalysed by S-(hydroxymethyl)glutathione dehydrogenase / alcohol dehydrogenase: ECP_0421.

Modules complete in this genome
* Serine biosynthesis, glycerate-3P => serine (M00020)
* Cysteine biosynthesis, serine => cysteine (M00021)
* Citrate cycle, first carbon oxidation, oxaloacetate => 2-oxoglutarate (M00010)
* Citrate cycle, second carbon oxidation, 2-oxoglutarate => oxaloacetate (M00011)
* Glyoxylate cycle (M00012)
* Glycolysis, core module involving three-carbon compounds (M00002)
* Pentose phosphate pathway (Pentose phosphate cycle) (M00004)
* PRPP biosynthesis, ribose-5P => PRPP (M00005)
* Pentose phosphate pathway, oxidative phase, glucose-6P => ribulose-5P (M00006)
* Glycolysis (Embden-Meyerhof pathway), glucose => pyruvate (M00001)
* Pentose phosphate pathway, non-oxidative phase, fructose-6P => ribose-5P (M00007)
* Entner-Doudoroff pathway, glucose-6P => glyceraldehyde-3P + pyruvate (M00008)
* Citrate cycle (TCA cycle, Krebs cycle) (M00009)
* Glycine cleavage system (M00621)
* Phosphate acetyltransferase-acetate kinase pathway, acetyl-CoA => acetate (M00579)
* CAM (Crassulacean acid metabolism), dark (M00168)
* Pyruvate oxidation, pyruvate => acetyl-CoA (M00307)
* Methylcitrate cycle (M00982)
